37923.24 (emmamglass/ProbioticsAndWomensHealth): Ubiquinone and other terpenoid-quinone biosynthesis
Organism: Rothia kristinae
16 reactions and 19 genes.
The model file names no subsystems; reactions are grouped by the subsystem or pathway that their identifiers have in BiGG, VMH, KEGG or MetaCyc, so a group may be only a fragment of its pathway.
Gene identifiers with a prefix, such as rmu:RMDY18_02150, appear to be sequence matches in KEGG and can belong to other species.

1. Tyrosine Transaminase (rxn37937_c), EC 2.6.1.1, 2.6.1.5, 2.6.1.57
   L-Tyrosine + 2-Oxoglutarate ⇌ p-hydroxyphenylpyruvate + L-Glutamate  (cytosol)
   Genes: rmu:RMDY18_02150 or pmut:DPM13_18890 or mdv:C5Q96_00430 or rter:IDM49_08135 or kii:KocCE7_02980

2. 4-Hydroxyphenylpyruvate-Dioxygenase-Rxn.E (rxn37995_c), EC 1.13.11.27
   O2 + p-hydroxyphenylpyruvate → Homogentisate + CO2  (cytosol)
   Genes: acry:AC20117_10660

3. Menf (rxn19940_c), EC 5.4.4.2, 5.4.99.6
   Chorismate ⇌ Isochorismate  (cytosol)
   Genes: raj:RA11412_0134

4. Sephchc Synthase (rxn17648_c), EC 2.2.1.9
   2-Oxoglutarate + H+ + Isochorismate → CO2 + 2-Succinyl-5-enolpyruvyl-6-hydroxy-3-cyclohexene-1-carboxylate  (cytosol)
   Genes: krs:EQG70_05365

5. 5-Enolpyruvoyl-6-Hydroxy-2-Succinylcyclohex-3-Ene-1-Carboxylate Pyruvate-Lyase [(1R,6R)-6-Hydroxy-2-Succinylcyclohexa-2,4-Diene-1-Carboxylate-Forming] (rxn25492_c), EC 4.2.99.20
   2-Succinyl-5-enolpyruvyl-6-hydroxy-3-cyclohexene-1-carboxylate → SHCHC + Pyruvate  (cytosol)
   Genes: keb:GXN75_05410

6. (1R,6R)-6-hydroxy-2-succinylcyclohexa-2,4-diene-1-carboxylate hydrolyase (2-succinylbenzoate-forming) (rxn20471_c), EC 4.2.1.113
   SHCHC → Succinylbenzoate + H2O  (cytosol)
   Genes: krh:KRH_05330

7. O-Succinylbenzoate:CoA ligase (AMP-forming) (rxn02831_c), EC 6.2.1.26
   Succinylbenzoate + ATP + CoA → Succinylbenzoyl-CoA + PPi + AMP + H+  (cytosol)
   Genes: rdn:HMPREF0733_10423

8. Naphthoate Synthase (rxn32673_c), EC 4.1.3.36
   Succinylbenzoyl-CoA + H+ ⇌ 1,4-Dihydroxy-2-naphthoyl-CoA + H2O  (cytosol)
   Genes: rter:IDM49_02720

9. 1,4-dihydroxy-2-naphthoyl-CoA hydrolase (rxn25494_c), EC 3.1.2.28
   H2O + 1,4-Dihydroxy-2-naphthoyl-CoA → CoA + H+ + 1-4-Dihydroxy-2-naphthoate  (cytosol)
   Genes: slac:SKTS_11380 or krs:EQG70_10740

10. rxn04673 (rxn04673_c), EC 2.5.1.-
   1-4-Dihydroxy-2-naphthoate + Phytyl diphosphate → Demethylphylloquinone + CO2 + PPi + 2 H+  (cytosol)
   Genes: kfv:AS188_14555

11. rxn04674 (rxn04674_c), EC 2.1.1.163
   Demethylphylloquinone + S-Adenosyl-L-methionine → Vitamin K1 + S-Adenosyl-homocysteine + H+  (cytosol)
   Genes: kpl:KPaMU14_10250 or esj:SJ05684_b56260

12. R08774 (rxn15783_c), EC 2.1.1.201
   2-Polyprenyl-6-methoxy-1,4-benzoquinone + S-Adenosyl-L-methionine ⇌ 2-Polyprenyl-3-methyl-6-methoxy-1,4-benzoquinone + S-Adenosyl-homocysteine + H+  (cytosol)
   Genes: kpl:KPaMU14_10250 or esj:SJ05684_b56260

13. S-Adenosyl-L-Methione:Demethylmenaquinone Methyltransferase (rxn06831_c), EC 2.1.1.163
   2dmmq7 + S-Adenosyl-L-methionine ⇌ mql7 + S-Adenosyl-homocysteine + H+  (cytosol)
   Genes: kpl:KPaMU14_10250 or esj:SJ05684_b56260

14. S-adenosyl-L-methione:demethylmenaquinol methyltransferase (rxn16584_c), EC 2.1.1.163
   Demethylmenaquinol + S-Adenosyl-L-methionine ⇌ Menaquinol + S-Adenosyl-homocysteine + H+  (cytosol)
   Genes: kpl:KPaMU14_10250 or esj:SJ05684_b56260

15. Nadh:Menaquinone Oxidoreductase (rxn11156_c), EC 1.6.5.2
   NADH + H+ + mql7 ⇌ NAD + Menaquinol  (cytosol)
   Genes: kod:HBK84_06070 or pact:CA264_10595

16. rxn03397_c, EC 2.1.1.201
   2-Octaprenyl-6-methoxy-1,4-benzoquinone + S-Adenosyl-L-methionine → 2-Octaprenyl-3-methyl-6-methoxy-1,4-benzoquinone + S-Adenosyl-homocysteine + H+  (cytosol)
   Genes: kpl:KPaMU14_10250 or esj:SJ05684_b56260